# Metabolic pathways - Desulfomarina profundi (part 6 of 6)
KEGG pathway dbk01100
Organism: Desulfomarina profundi (Prokaryotes > Bacteria > Thermodesulfobacteriota > Desulfomarina)
Projected from a reference pathway through KEGG orthologs, so not all of it need apply to this organism.
Only part of this genome's gene assignments is listed here.

Further reactions:
  UDP-N-acetylmuramoyl-L-alanyl-gamma-D-glutamyl-meso-2,6-diaminopimelate <=> UDP-N-acetylmuramoyl-L-alanyl-D-glutamyl-6-carboxy-L-lysyl-D-alanyl-D-alanine. ATP + UDP-N-acetylmuramoyl-L-alanyl-gamma-D-glutamyl-meso-2,6-diaminopimelate + D-Alanyl-D-alanine <=> ADP + Orthophosphate + UDP-N-acetylmuramoyl-L-alanyl-D-glutamyl-6-carboxy-L-lysyl-D-alanyl-D-alanine (R04617, EC 6.3.2.10). Catalysed by MurE/MurF fusion protein: murE.
  UDP-N-acetylmuramoyl-L-alanyl-D-glutamyl-6-carboxy-L-lysyl-D-alanyl-D-alanine <=> Undecaprenyl-diphospho-N-acetylmuramoyl-L-alanyl-D-glutamyl-meso-2,6-diaminopimeloyl-D-alanyl-D-alanine. UDP-N-acetylmuramoyl-L-alanyl-D-glutamyl-6-carboxy-L-lysyl-D-alanyl-D-alanine + di-trans,poly-cis-Undecaprenyl phosphate <=> UMP + Undecaprenyl-diphospho-N-acetylmuramoyl-L-alanyl-D-glutamyl-meso-2,6-diaminopimeloyl-D-alanyl-D-alanine (R05630, EC 2.7.8.13). Catalysed by phospho-N-acetylmuramoyl-pentapeptide-transferase: mraY (DGMP_07020).
  Undecaprenyl-diphospho-N-acetylmuramoyl-L-alanyl-D-glutamyl-meso-2,6-diaminopimeloyl-D-alanyl-D-alanine <=> Undecaprenyl-diphospho-N-acetylmuramoyl-(N-acetylglucosamine)-L-alanyl-D-glutamyl-meso-2,6-diaminopimeloyl-D-alanyl-D-alanine. Undecaprenyl-diphospho-N-acetylmuramoyl-L-alanyl-D-glutamyl-meso-2,6-diaminopimeloyl-D-alanyl-D-alanine + UDP-N-acetyl-alpha-D-glucosamine <=> Undecaprenyl-diphospho-N-acetylmuramoyl-(N-acetylglucosamine)-L-alanyl-D-glutamyl-meso-2,6-diaminopimeloyl-D-alanyl-D-alanine + UDP (R05032, EC 2.4.1.227). Catalysed by UDP-N-acetylglucosamine--N-acetylmuramyl-(pentapeptide) pyrophosphoryl-undecaprenol N-acetylglucosamine transferase: murG (DGMP_07040).
  L-Xylulose 1-phosphate <=> Glycolaldehyde. L-Xylulose 1-phosphate <=> Glycerone phosphate + Glycolaldehyde (R01785, EC 4.1.2.19). Catalysed by rhamnulose-1-phosphate aldolase: rhaD (DGMP_36210).
  3-Hydroxyanthranilate <=> Cinnavalininate. 2 3-Hydroxyanthranilate + 4 Oxygen <=> Cinnavalininate + 2 Superoxide + 2 Hydrogen peroxide + 2 H+ (R02670, EC 1.11.1.6). Catalysed by catalase: katA (DGMP_25820).
  Nicotinate D-ribonucleotide <=> Deamino-NAD+. Deamino-NAD+ + H2O <=> AMP + Nicotinate D-ribonucleotide (R03004, EC 3.6.1.22). Catalysed by NAD+ diphosphatase: DGMP_21720.
  Nicotinate D-ribonucleotide <=> Nicotinate D-ribonucleoside. Nicotinate D-ribonucleotide + H2O <=> Nicotinate D-ribonucleoside + Orthophosphate (R03346, EC 3.1.3.5). Catalysed by 5'-nucleotidase: DGMP_25650; 5'/3'-nucleotidase: surE; 5'-nucleotidase / UDP-sugar diphosphatase: DGMP_36810.
  NAD+ <=> NADP+. NADPH + NAD+ <=> NADP+ + NADH (R00112, EC 1.6.1.1). Catalysed by NAD(P) transhydrogenase: sthA (DGMP_27440).
  NAD+ <=> Nicotinamide. NAD+ + Histone N6-acetyl-L-lysine + H2O <=> Nicotinamide + Histone-L-lysine + O-Acetyl-ADP-ribose + H+ (R10633, EC 2.3.1.286). Catalysed by NAD-dependent protein deacetylase/lipoamidase: DGMP_02120.
  NAD+ <=> Nicotinamide. NAD+ + Protein N6-acetyl-L-lysine + H2O <=> Nicotinamide + Protein lysine + O-Acetyl-ADP-ribose + H+ (R10634, EC 2.3.1.286). Catalysed by NAD-dependent protein deacetylase/lipoamidase: DGMP_02120.
  NAD+ <=> NADP+. NADPH + NAD+ + H+ <=> NADP+ + NADH + H+ (R13176, EC 7.1.1.1). Catalysed by proton-translocating NAD(P)+ transhydrogenase subunit alpha: pntA (DGMP_11960); proton-translocating NAD(P)+ transhydrogenase subunit beta: pntB (DGMP_11950).
  dGDP <=> dGTP. dGTP + Pyruvate <=> dGDP + Phosphoenolpyruvate (R01858, EC 2.7.1.40). Catalysed by pyruvate kinase: pyk, DGMP_13630.
  dGDP <=> dGMP. ATP + dGMP <=> ADP + dGDP (R02090, EC 2.7.4.8). Catalysed by guanylate kinase: gmk.
  dCDP <=> dCMP. ATP + dCMP <=> ADP + dCDP (R01665, EC 2.7.4.25). Catalysed by CMP/dCMP kinase: cmk.
  dCDP <=> dCMP. dCDP + H2O <=> dCMP + Orthophosphate (R01667, EC 3.6.1.12). Catalysed by dCTP diphosphatase: DGMP_29940.
  4-Methyl-2-oxopentanoate <=> 3-Methylbutanoyl-CoA. 4-Methyl-2-oxopentanoate + CoA + 2 Oxidized ferredoxin <=> 3-Methylbutanoyl-CoA + CO2 + 2 Reduced ferredoxin + H+ (R08566, EC 1.2.7.7). Catalysed by 2-oxoisovalerate/pyruvate ferredoxin oxidoreductase gamma subunit: DGMP_23530.
  L-Alanine <=> Pyruvate. L-Alanine + NAD+ + H2O <=> Pyruvate + Ammonia + NADH + H+ (R00396, EC 1.4.1.1). Catalysed by alanine dehydrogenase: ald_1 (DGMP_26820), ald_2 (DGMP_28320).
  L-Alanine <=> D-Alanine (R00401, EC 5.1.1.1). Catalysed by alanine racemase: DGMP_08500.
  Formate <=> CO2. Formate + NAD+ <=> H+ + CO2 + NADH (R00519, EC 1.17.1.9). Catalysed by formate dehydrogenase major subunit: DGMP_03070; formate dehydrogenase iron-sulfur subunit: fdhB (DGMP_03080); formate dehydrogenase subunit gamma: fdhC (DGMP_03090).
  L-Arginine <=> D-Arginine (R00567, EC 5.1.1.10). Catalysed by amino-acid racemase: DGMP_36960.
  D-Arginine <=> 5-Guanidino-2-oxopentanoate. D-Arginine + 2-Oxo acid <=> 5-Guanidino-2-oxopentanoate + D-Amino acid (R02924, EC 2.6.1.21). Catalysed by D-alanine transaminase: DGMP_05240.
  Indole <=> L-Tryptophan. L-Serine + Indole <=> L-Tryptophan + H2O (R00674, EC 4.2.1.20). Catalysed by tryptophan synthase alpha chain: DGMP_11630; tryptophan synthase beta chain: trpB1; tryptophan synthase beta chain: trpB2.
  Pyridoxal phosphate <=> Pyridoxamine phosphate. Pyridoxamine phosphate + H2O + Oxygen <=> Pyridoxal phosphate + Ammonia + Hydrogen peroxide (R00277, EC 1.4.3.5). Catalysed by pyridoxamine 5'-phosphate oxidase: pdxH.
  O-Phospho-L-serine <=> L-Cysteine. O-Phospho-L-serine + Hydrogen sulfide <=> L-Cysteine + Orthophosphate (R07274, EC 2.5.1.47). Catalysed by cysteine synthase: DGMP_24120.
  dTTP <=> dTMP. dTTP + H2O <=> dTMP + Diphosphate (R11323, EC 3.6.1.-). Catalysed by nucleoside triphosphate pyrophosphatase: DGMP_19550.
  Thymidine <=> dTMP. dTMP + H2O <=> Thymidine + Orthophosphate (R01569, EC 3.1.3.5). Catalysed by 5'-nucleotidase: DGMP_25650; 5'/3'-nucleotidase: surE; 5'-nucleotidase / UDP-sugar diphosphatase: DGMP_36810.
  7,8-Diaminononanoate <=> 8-Amino-7-(carboxyamino)nonanoate. 7,8-Diaminononanoate + CO2 <=> 8-Amino-7-(carboxyamino)nonanoate (R12933, EC 6.3.3.3). Catalysed by dethiobiotin synthetase: bioD.
  3-Hydroxypimeloyl-CoA <=> 3-Oxopimeloyl-CoA. 3-Hydroxypimeloyl-CoA + NAD+ <=> 3-Oxopimeloyl-CoA + NADH + H+ (R05305, EC 1.1.1.35). Catalysed by 3-hydroxyacyl-CoA dehydrogenase: DGMP_37580.
  3-Oxopimeloyl-CoA <=> Glutaryl-CoA. 3-Oxopimeloyl-CoA + CoA <=> Glutaryl-CoA + Acetyl-CoA (R05586, EC 2.3.1.16). Catalysed by acetyl-CoA acyltransferase: DGMP_37590.
  Biotin <=> Biotinyl-5'-AMP. ATP + Biotin <=> Diphosphate + Biotinyl-5'-AMP (R01074, EC 6.3.4.15). Catalysed by BirA family transcriptional regulator, biotin operon repressor / biotin---[acetyl-CoA-carboxylase] ligase: DGMP_00440, DGMP_25220.
  Biotinyl-5'-AMP <=> Holo-[carboxylase]. Biotinyl-5'-AMP + Apo-[carboxylase] <=> AMP + Holo-[carboxylase] (R05145, EC 6.3.4.15). Catalysed by BirA family transcriptional regulator, biotin operon repressor / biotin---[acetyl-CoA-carboxylase] ligase: DGMP_00440, DGMP_25220.
  Maltose <=> D-Glucose. Amylose + n D-Glucose <=> n Maltose (R05196, EC 2.4.1.25). Catalysed by 4-alpha-glucanotransferase: DGMP_16200.
  Tetrahydrobiopterin <=> 7,8-Dihydrobiopterin. Tetrahydrobiopterin + NADP+ <=> 7,8-Dihydrobiopterin + NADPH + H+ (R11765, EC 1.5.1.3). Catalysed by dihydrofolate reductase: DGMP_37170.
  Reduced FMN <=> Prenylated FMNH2. Dimethylallyl phosphate + Reduced FMN <=> Prenylated FMNH2 + Orthophosphate (R11225, EC 2.5.1.129). Catalysed by flavin prenyltransferase: ubiX.
  Methylamine <=> N-Methyl-L-glutamate. Methylamine + L-Glutamate <=> Ammonia + N-Methyl-L-glutamate (R01586, EC 2.1.1.21). Catalysed by methylamine---glutamate N-methyltransferase subunit C: DGMP_27330.
  5-Oxoproline <=> L-Glutamate. ATP + 5-Oxoproline + 2 H2O <=> ADP + Orthophosphate + L-Glutamate (R00251, EC 3.5.2.9). Catalysed by 5-oxoprolinase (ATP-hydrolysing): DGMP_30610.
  Propanoate <=> Propanoyl-CoA. ATP + Propanoate + CoA <=> ADP + Orthophosphate + Propanoyl-CoA (R00920, EC 6.2.1.13). Catalysed by acetate---CoA ligase (ADP-forming) subunit beta: DGMP_38940; acetate---CoA ligase (ADP-forming): DGMP_33230.
  Propanoate <=> Propanoyl-CoA. ATP + Propanoate + CoA <=> AMP + Diphosphate + Propanoyl-CoA (R00925, EC 6.2.1.1, 6.2.1.17). Catalysed by acetyl-CoA synthetase: acsA, acs_1; propionyl-CoA synthetase: DGMP_10720.
  Propanoate <=> Propanoyl phosphate. ATP + Propanoate <=> ADP + Propanoyl phosphate (R01353, EC 2.7.2.1). Catalysed by acetate kinase: ackA.
  D-Tagatose 6-phosphate <=> D-Tagatose 1,6-bisphosphate. D-Tagatose 6-phosphate + ATP <=> D-Tagatose 1,6-bisphosphate + ADP (R03236, EC 2.7.1.11). Catalysed by ATP-dependent phosphofructokinase / diphosphate-dependent phosphofructokinase: DGMP_03550, pfkA.
  1D-myo-Inositol 3-phosphate <=> CDP-1L-myo-inositol. CTP + 1D-myo-Inositol 3-phosphate <=> Diphosphate + CDP-1L-myo-inositol (R09669, EC 2.7.7.74). Catalysed by 1L-myo-inositol 1-phosphate cytidylyltransferase / CDP-L-myo-inositol myo-inositolphosphotransferase: DGMP_08060.
  CDP-1L-myo-inositol <=> Bis(1L-myo-inositol)-3,1'-phosphate 1-phosphate. CDP-1L-myo-inositol + 1D-myo-Inositol 3-phosphate <=> CMP + Bis(1L-myo-inositol)-3,1'-phosphate 1-phosphate (R09670, EC 2.7.8.34). Catalysed by 1L-myo-inositol 1-phosphate cytidylyltransferase / CDP-L-myo-inositol myo-inositolphosphotransferase: DGMP_08060.
  N-Carbamoylputrescine <=> Putrescine. N-Carbamoylputrescine + H2O <=> Putrescine + CO2 + Ammonia (R01152, EC 3.5.1.53). Catalysed by N-carbamoylputrescine amidase: DGMP_24840.
  L-Glutamate 5-semialdehyde <=> L-Glutamate. L-Glutamate 5-semialdehyde + NAD+ + H2O <=> L-Glutamate + NADH + H+ (R00245, EC 1.2.1.88). Catalysed by 1-pyrroline-5-carboxylate dehydrogenase: DGMP_38810.
  3'-Phosphoadenylyl sulfate <=> Adenylyl sulfate. 3'-Phosphoadenylyl sulfate + H2O <=> Adenylyl sulfate + Orthophosphate (R00508, EC 3.1.3.7). Catalysed by 3'(2'), 5'-bisphosphate nucleotidase: DGMP_01340; bifunctional oligoribonuclease and PAP phosphatase NrnA: DGMP_19150.
  sn-Glycerol 3-phosphate <=> Glycerone phosphate. sn-Glycerol 3-phosphate + NAD+ <=> Glycerone phosphate + NADH + H+ (R00842, EC 1.1.1.94). Catalysed by glycerol-3-phosphate dehydrogenase (NAD(P)+): gpsA (DGMP_34200).
  sn-Glycerol 3-phosphate <=> Glycerone phosphate. sn-Glycerol 3-phosphate + NADP+ <=> Glycerone phosphate + NADPH + H+ (R00844, EC 1.1.1.94). Catalysed by glycerol-3-phosphate dehydrogenase (NAD(P)+): gpsA.
  sn-Glycerol 3-phosphate <=> Glycerol. ATP + Glycerol <=> ADP + sn-Glycerol 3-phosphate (R00847, EC 2.7.1.30). Catalysed by glycerol kinase: glpK (DGMP_31170).
  sn-Glycerol 3-phosphate <=> Glycerone phosphate. sn-Glycerol 3-phosphate + FAD <=> Glycerone phosphate + FADH2 (R00848, EC 1.1.5.3). Catalysed by glycerol-3-phosphate dehydrogenase: DGMP_10110, DGMP_25580, glpD (DGMP_31100), DGMP_31180, glpA (DGMP_33170); glycerol-3-phosphate dehydrogenase subunit B: DGMP_31190.
  sn-Glycerol 3-phosphate <=> 1-Acyl-sn-glycerol 3-phosphate. Acyl phosphate + sn-Glycerol 3-phosphate <=> 1-Acyl-sn-glycerol 3-phosphate + Orthophosphate (R12241, EC 2.3.1.275). Catalysed by acyl phosphate:glycerol-3-phosphate acyltransferase: plsY (DGMP_31530).
  1-Organyl-2-lyso-sn-glycero-3-phosphocholine <=> 1-Radyl-2-acyl-sn-glycero-3-phosphocholine. 1-Radyl-2-acyl-sn-glycero-3-phosphocholine + H2O <=> 1-Organyl-2-lyso-sn-glycero-3-phosphocholine + Carboxylate (R07387, EC 3.1.1.4). Catalysed by phospholipase A1/A2: DGMP_31210.
  Taurocholate <=> Cholic acid. Taurocholate + H2O <=> Cholic acid + Taurine (R02797, EC 3.5.1.24). Catalysed by choloylglycine hydrolase: cbaH (DGMP_22020).
  Glycocholate <=> Cholic acid. Glycocholate + H2O <=> Cholic acid + Glycine (R05835, EC 3.5.1.24). Catalysed by choloylglycine hydrolase: cbaH.
  CDP-diacylglycerol <=> Phosphatidylglycerophosphate. CDP-diacylglycerol + sn-Glycerol 3-phosphate <=> CMP + Phosphatidylglycerophosphate (R01801, EC 2.7.8.5). Catalysed by CDP-diacylglycerol---glycerol-3-phosphate 3-phosphatidyltransferase: DGMP_35830.
  Phosphatidylglycerophosphate <=> Phosphatidylglycerol. Phosphatidylglycerophosphate + H2O <=> Phosphatidylglycerol + Orthophosphate (R02029, EC 3.1.3.27). Catalysed by phosphatidylglycerophosphatase A: DGMP_31620.
  Cardiolipin <=> Phosphatidylglycerol. 2 Phosphatidylglycerol <=> Cardiolipin + Glycerol (R07390, EC 2.7.8.-). Catalysed by cardiolipin synthase A/B: clsA (DGMP_08590).
  D-Glucose 6-phosphate <=> D-Glucose. ATP + D-Glucose <=> ADP + D-Glucose 6-phosphate (R00299, EC 2.7.1.2). Catalysed by glucokinase: glk.
  D-Glucose 6-phosphate <=> D-Fructose 6-phosphate (R00771, EC 5.3.1.9). Catalysed by glucose-6-phosphate isomerase: pgi.
  D-Glucose 6-phosphate <=> 1D-myo-Inositol 3-phosphate (R07324, EC 5.5.1.4). Catalysed by myo-inositol-1-phosphate synthase: DGMP_08030.
  D-Ornithine <=> 5-Amino-2-oxopentanoic acid. D-Ornithine + 2-Oxo acid <=> 5-Amino-2-oxopentanoic acid + D-Amino acid (R02459, EC 2.6.1.21). Catalysed by D-alanine transaminase: DGMP_05240.
  Glutathione <=> Cys-Gly. Glutathione + H2O <=> Cys-Gly + L-Glutamate (R00494, EC 3.4.19.13). Catalysed by gamma-glutamyltranspeptidase / glutathione hydrolase: ggt (DGMP_08690).
  Cys-Gly <=> Glycine + L-Cysteine. Cys-Gly + H2O <=> L-Cysteine + Glycine (R00899, EC 3.4.11.1, 3.4.11.2). Catalysed by leucyl aminopeptidase: pepA (DGMP_14400); aminopeptidase N: pepN (DGMP_14650).
  Glutathione <=> (5-L-Glutamyl)-L-amino acid. Glutathione + L-Amino acid <=> Cys-Gly + (5-L-Glutamyl)-L-amino acid (R01262, EC 2.3.2.2). Catalysed by gamma-glutamyltranspeptidase / glutathione hydrolase: ggt.
  R-S-Glutathione <=> R-S-Cysteinylglycine. R-S-Glutathione + H2O <=> R-S-Cysteinylglycine + L-Glutamate (R03916, EC 2.3.2.2). Catalysed by gamma-glutamyltranspeptidase / glutathione hydrolase: ggt.
  R-S-Cysteinylglycine <=> S-Substituted L-cysteine. R-S-Cysteinylglycine + H2O <=> S-Substituted L-cysteine + Glycine (R04951, EC 3.4.11.1, 3.4.11.2). Catalysed by leucyl aminopeptidase: pepA; aminopeptidase N: pepN.
  Tetrathionate <=> Thiosulfate. Tetrathionate + 2 e- <=> 2 Thiosulfate (R10150). Catalysed by tetrathionate reductase subunit B: DGMP_21160.
  Nitroalkane <=> Nitrite. Ethylnitronate + Oxygen + Reduced FMN <=> Acetaldehyde + Nitrite + FMN + H2O (R00025, EC 1.13.12.16). Catalysed by nitronate monooxygenase: DGMP_36580.
  Trithionate <=> HSO3-. Trithionate + HO- + NAD+ + 2 H2O <=> 3 HSO3- + NADH + H+ (R00295, EC 1.8.1.22). Catalysed by dissimilatory sulfite reductase alpha subunit: dsvA; dissimilatory sulfite reductase beta subunit: DGMP_00410.
  L-Asparagine <=> L-Aspartate. L-Asparagine + H2O <=> L-Aspartate + Ammonia (R00485, EC 3.5.1.1). Catalysed by L-asparaginase: aspG (DGMP_19710).
  L-Asparagine <=> L-Aspartate. ATP + L-Aspartate + L-Glutamine + H2O <=> AMP + Diphosphate + L-Asparagine + L-Glutamate (R00578, EC 6.3.5.4). Catalysed by asparagine synthase (glutamine-hydrolysing): DGMP_03460, asnB1 (DGMP_13480), asnB_1 (DGMP_25550), asnB_2 (DGMP_25590).
  ITP <=> IMP. ITP + H2O <=> IMP + Diphosphate (R00720, EC 3.6.1.66). Catalysed by XTP/dITP diphosphohydrolase: DGMP_34210.
  ITP <=> IDP. ATP + IDP <=> ADP + ITP (R00722, EC 2.7.4.6). Catalysed by nucleoside-diphosphate kinase: ndk.
  Ethanol <=> Acetaldehyde. Ethanol + NADP+ <=> Acetaldehyde + NADPH + H+ (R00746, EC 1.1.1.2). Catalysed by alcohol dehydrogenase (NADP+): DGMP_19790.
  Dolichyl phosphate D-mannose <=> GDP-mannose + Dolichyl phosphate. GDP-mannose + Dolichyl phosphate <=> GDP + Dolichyl phosphate D-mannose (R01009, EC 2.4.1.83). Catalysed by dolichol-phosphate mannosyltransferase: DGMP_07770.
  O-Acetyl-L-homoserine <=> L-Homocysteine. O-Acetyl-L-homoserine + Hydrogen sulfide <=> L-Homocysteine + Acetate (R01287, EC 2.5.1.49). Catalysed by O-acetylhomoserine (thiol)-lyase: DGMP_24080.
  Acyl-[acyl-carrier protein] <=> trans-2,3-Dehydroacyl-[acyl-carrier protein]. Acyl-[acyl-carrier protein] + NADP+ <=> trans-2,3-Dehydroacyl-[acyl-carrier protein] + NADPH + H+ (R01404, EC 1.3.1.10). Catalysed by enoyl-[acyl-carrier protein] reductase I: fabI.
  Cob(I)alamin <=> Cobamide coenzyme. ATP + Cob(I)alamin <=> Triphosphate + Cobamide coenzyme (R01492, EC 2.5.1.17). Catalysed by cob(I)alamin adenosyltransferase: cobA_1, cobA_2.
  Deoxycytidine <=> dCMP. dCMP + H2O <=> Deoxycytidine + Orthophosphate (R01664, EC 3.1.3.5). Catalysed by 5'-nucleotidase: DGMP_25650; 5'/3'-nucleotidase: surE; 5'-nucleotidase / UDP-sugar diphosphatase: DGMP_36810.
  Pyridoxal <=> Pyridoxamine. Pyridoxamine + H2O + Oxygen <=> Pyridoxal + Ammonia + Hydrogen peroxide (R01710, EC 1.4.3.5). Catalysed by pyridoxamine 5'-phosphate oxidase: pdxH.
  Pyridoxal <=> Pyridoxine. Pyridoxine + Oxygen <=> Pyridoxal + Hydrogen peroxide (R01711, EC 1.4.3.5). Catalysed by pyridoxamine 5'-phosphate oxidase: pdxH.
  (R)-S-Lactoylglutathione <=> (R)-Lactate. (R)-S-Lactoylglutathione + H2O <=> Glutathione + (R)-Lactate (R01736, EC 3.1.2.6). Catalysed by hydroxyacylglutathione hydrolase: ycbL (DGMP_12380).
  O-Acetyl-L-homoserine <=> L-Homoserine. Acetyl-CoA + L-Homoserine <=> CoA + O-Acetyl-L-homoserine (R01776, EC 2.3.1.31). Catalysed by homoserine O-acetyltransferase/O-succinyltransferase: metX.
  O-Acetyl-L-homoserine <=> L-Homocysteine. O-Acetyl-L-homoserine + Thiosulfate + Thioredoxin + H+ <=> L-Homocysteine + Sulfite + Thioredoxin disulfide + Acetate (R02026). Catalysed by O-acetylhomoserine (thiol)-lyase: DGMP_24080.
  Arachidonate <=> Phosphatidylcholine. Phosphatidylcholine + H2O <=> 1-Acyl-sn-glycero-3-phosphocholine + Arachidonate (R01317, EC 3.1.1.4). Catalysed by phospholipase A1/A2: DGMP_31210.
  Nicotinamide-beta-riboside <=> Nicotinamide D-ribonucleotide. Nicotinamide D-ribonucleotide + H2O <=> Nicotinamide-beta-riboside + Orthophosphate (R02323, EC 3.1.3.5). Catalysed by 5'-nucleotidase: DGMP_25650; 5'/3'-nucleotidase: surE; 5'-nucleotidase / UDP-sugar diphosphatase: DGMP_36810.
  Nicotinamide D-ribonucleotide <=> NAD+. NAD+ + H2O <=> AMP + Nicotinamide D-ribonucleotide (R00103, EC 3.6.1.22). Catalysed by NAD+ diphosphatase: DGMP_21720.
  Nicotinamide D-ribonucleotide <=> NAD+. ATP + Nicotinamide D-ribonucleotide <=> Diphosphate + NAD+ (R00137, EC 2.7.7.18). Catalysed by nicotinate-nucleotide adenylyltransferase: nadD.
  L-Rhamnulose 1-phosphate <=> Glycerone phosphate. L-Rhamnulose 1-phosphate <=> Glycerone phosphate + (S)-Lactaldehyde (R02263, EC 4.1.2.19). Catalysed by rhamnulose-1-phosphate aldolase: rhaD.
  Deoxyuridine <=> dUMP. dUMP + H2O <=> Deoxyuridine + Orthophosphate (R02102, EC 3.1.3.5). Catalysed by 5'-nucleotidase: DGMP_25650; 5'/3'-nucleotidase: surE; 5'-nucleotidase / UDP-sugar diphosphatase: DGMP_36810.
  beta-D-Fructose 6-phosphate <=> alpha-D-Glucose 6-phosphate. alpha-D-Glucose 6-phosphate <=> beta-D-Fructose 6-phosphate (R02740, EC 5.3.1.9). Catalysed by glucose-6-phosphate isomerase: pgi.
  3-Oxoacyl-[acyl-carrier protein] <=> (3R)-3-Hydroxyacyl-[acyl-carrier protein]. (3R)-3-Hydroxyacyl-[acyl-carrier protein] + NADP+ <=> 3-Oxoacyl-[acyl-carrier protein] + NADPH + H+ (R02767, EC 1.1.1.100). Catalysed by 3-oxoacyl-[acyl-carrier protein] reductase: DGMP_11110, fabG_1, DGMP_16030, DGMP_23570, fabG_2.
  (3R)-3-Hydroxyacyl-[acyl-carrier protein] <=> trans-2,3-Dehydroacyl-[acyl-carrier protein]. (3R)-3-Hydroxyacyl-[acyl-carrier protein] <=> trans-2,3-Dehydroacyl-[acyl-carrier protein] + H2O (R10208, EC 4.2.1.59). Catalysed by 3-hydroxyacyl-[acyl-carrier-protein] dehydratase: fabZ, DGMP_14200, DGMP_23280, DGMP_23620.
  UDP-N-acetylmuramoyl-L-alanine <=> UDP-N-acetylmuramoyl-L-alanyl-D-glutamate. ATP + UDP-N-acetylmuramoyl-L-alanine + D-Glutamate <=> ADP + Orthophosphate + UDP-N-acetylmuramoyl-L-alanyl-D-glutamate (R02783, EC 6.3.2.9). Catalysed by UDP-N-acetylmuramoylalanine--D-glutamate ligase: murD (DGMP_07030).
  UDPMurNAc(oyl-L-Ala-D-gamma-Glu-L-Lys-D-Ala-D-Ala) <=> MurAc(oyl-L-Ala-D-gamma-Glu-L-Lys-D-Ala-D-Ala)-diphospho-undecaprenol. UDPMurNAc(oyl-L-Ala-D-gamma-Glu-L-Lys-D-Ala-D-Ala) + di-trans,poly-cis-Undecaprenyl phosphate <=> UMP + MurAc(oyl-L-Ala-D-gamma-Glu-L-Lys-D-Ala-D-Ala)-diphospho-undecaprenol (R05629, EC 2.7.8.13). Catalysed by phospho-N-acetylmuramoyl-pentapeptide-transferase: mraY.
  MurAc(oyl-L-Ala-D-gamma-Glu-L-Lys-D-Ala-D-Ala)-diphospho-undecaprenol <=> Undecaprenyl-diphospho-N-acetylmuramoyl-(N-acetylglucosamine)-L-alanyl-gamma-D-glutamyl-L-lysyl-D-alanyl-D-alanine. MurAc(oyl-L-Ala-D-gamma-Glu-L-Lys-D-Ala-D-Ala)-diphospho-undecaprenol + UDP-N-acetyl-alpha-D-glucosamine <=> Undecaprenyl-diphospho-N-acetylmuramoyl-(N-acetylglucosamine)-L-alanyl-gamma-D-glutamyl-L-lysyl-D-alanyl-D-alanine + UDP (R05662, EC 2.4.1.227). Catalysed by UDP-N-acetylglucosamine--N-acetylmuramyl-(pentapeptide) pyrophosphoryl-undecaprenol N-acetylglucosamine transferase: murG.
  XTP <=> Xanthosine 5'-phosphate. XTP + H2O <=> Xanthosine 5'-phosphate + Diphosphate (R02720, EC 3.6.1.66). Catalysed by XTP/dITP diphosphohydrolase: DGMP_34210.
  Pantetheine <=> Pantetheine 4'-phosphate. ATP + Pantetheine <=> ADP + Pantetheine 4'-phosphate (R02971, EC 2.7.1.33). Catalysed by type III pantothenate kinase: coaX.
  Reduced coenzyme F420 <=> Coenzyme F420. Coenzyme F420 + Hydrogen <=> Reduced coenzyme F420 (R03025, EC 1.12.98.1). Catalysed by coenzyme F420 hydrogenase subunit delta: DGMP_28040.
  UDP-N-acetylmuramoyl-L-alanine <=> UDP-N-acetylmuramate. ATP + UDP-N-acetylmuramate + L-Alanine <=> ADP + Orthophosphate + UDP-N-acetylmuramoyl-L-alanine (R03193, EC 6.3.2.8). Catalysed by UDP-N-acetylmuramate--alanine ligase: murC (DGMP_07050).
  3-(2,3-Dihydroxyphenyl)propanoate <=> 2-Hydroxy-6-oxonona-2,4-diene-1,9-dioate. 3-(2,3-Dihydroxyphenyl)propanoate + Oxygen <=> 2-Hydroxy-6-oxonona-2,4-diene-1,9-dioate (R04376, EC 1.13.11.16). Catalysed by 2,3-dihydroxyphenylpropionate 1,2-dioxygenase: mhpB.
  2-Carboxy-2,5-dihydro-5-oxofuran-2-acetate <=> 2-Oxo-2,3-dihydrofuran-5-acetate. 2-Carboxy-2,5-dihydro-5-oxofuran-2-acetate <=> 2-Oxo-2,3-dihydrofuran-5-acetate + CO2 (R03470, EC 4.1.1.44). Catalysed by 4-carboxymuconolactone decarboxylase: DGMP_21910.
  3'-AMP <=> Adenosine. 3'-AMP + H2O <=> Adenosine + Orthophosphate (R01562, EC 3.1.3.6). Catalysed by 5'/3'-nucleotidase: surE.
  3'-UMP <=> Uridine. 3'-UMP + H2O <=> Uridine + Orthophosphate (R01877, EC 3.1.3.6). Catalysed by 5'/3'-nucleotidase: surE.
  Carbamate <=> Carbamoyl phosphate. ATP + Carbamate <=> ADP + Carbamoyl phosphate (R01395, EC 2.7.2.2, 6.3.5.5). Catalysed by carbamate kinase: DGMP_31720; carbamoyl-phosphate synthase large subunit: carB; carbamoyl-phosphate synthase small subunit: carA.
  D-Allose 6-phosphate <=> D-Allulose 6-phosphate (R09030, EC 5.3.1.6). Catalysed by ribose 5-phosphate isomerase B: DGMP_11150.
  Hydrogen selenide <=> Selenophosphoric acid. ATP + Hydrogen selenide + H2O <=> AMP + Selenophosphoric acid + Orthophosphate (R03595, EC 2.7.9.3). Catalysed by selenide, water dikinase: selD_1 (DGMP_05290), selD_2 (DGMP_33100).
  Selenophosphoric acid <=> L-Selenocysteinyl-tRNA(Sec). L-Seryl-tRNA(Sec) + Selenophosphoric acid <=> L-Selenocysteinyl-tRNA(Sec) + Orthophosphate (R08219, EC 2.9.1.1). Catalysed by L-seryl-tRNA(Ser) seleniumtransferase: selA (DGMP_09460).
  Linoleate <=> Phosphatidylcholine. Phosphatidylcholine + H2O <=> 1-Acyl-sn-glycero-3-phosphocholine + Linoleate (R07064, EC 3.1.1.4). Catalysed by phospholipase A1/A2: DGMP_31210.
  Glutaminyl-tRNA <=> L-Glutamine. ATP + L-Glutamine + tRNA(Gln) <=> AMP + Diphosphate + Glutaminyl-tRNA (R03652, EC 6.1.1.18). Catalysed by glutaminyl-tRNA synthetase: glnS (DGMP_08740).
  Phylloquinone <=> Phylloquinol. Phylloquinone + NADH + H+ <=> Phylloquinol + NAD+ (R03816, EC 1.6.5.2). Catalysed by NAD(P)H dehydrogenase (quinone): DGMP_07790.
  Glutaminyl-tRNA <=> L-Glutamyl-tRNA(Gln). Glutaminyl-tRNA + L-Glutamate + Orthophosphate + ADP <=> L-Glutamyl-tRNA(Gln) + L-Glutamine + ATP + H2O (R03905, EC 6.3.5.7). Catalysed by aspartyl-tRNA(Asn)/glutamyl-tRNA(Gln) amidotransferase subunit A: gatA (DGMP_34060); aspartyl-tRNA(Asn)/glutamyl-tRNA(Gln) amidotransferase subunit B: gatB (DGMP_34320); aspartyl-tRNA(Asn)/glutamyl-tRNA(Gln) amidotransferase subunit C: gatC (DGMP_34070).
  3'-CMP <=> Cytidine. 3'-CMP + H2O <=> Cytidine + Orthophosphate (R02370, EC 3.1.3.6). Catalysed by 5'/3'-nucleotidase: surE.
  2-Hydroxyglutarate <=> 2-Hydroxyglutaryl-CoA. Acetyl-CoA + 2-Hydroxyglutarate <=> Acetate + 2-Hydroxyglutaryl-CoA (R04000, EC 2.8.3.12). Catalysed by glutaconate CoA-transferase, subunit A: DGMP_29380, DGMP_32490; glutaconate CoA-transferase, subunit B: DGMP_29370.
  2-Methylbut-2-enoyl-CoA <=> (S)-2-Methylbutanoyl-CoA. (S)-2-Methylbutanoyl-CoA + Acceptor <=> 2-Methylbut-2-enoyl-CoA + Reduced acceptor (R03172, EC 1.3.8.1). Catalysed by butyryl-CoA dehydrogenase: DGMP_12170.
  L-Selenocystathionine <=> Selenohomocysteine. L-Selenocystathionine + H2O <=> Selenohomocysteine + Ammonia + Pyruvate (R04941, EC 4.4.1.13). Catalysed by cysteine-S-conjugate beta-lyase: metC.
  L-Selenomethionine <=> Methaneselenol. L-Selenomethionine + H2O <=> Methaneselenol + Ammonia + 2-Oxobutanoate (R04770, EC 4.4.1.11). Catalysed by methionine-gamma-lyase: DGMP_20550.
  L-Selenomethionine <=> Selenomethionyl-tRNA(Met). ATP + L-Selenomethionine + tRNA(Met) <=> AMP + Diphosphate + Selenomethionyl-tRNA(Met) (R04773, EC 6.1.1.10). Catalysed by methionyl-tRNA synthetase: DGMP_00250.
  Guanosine 3'-phosphate <=> Guanosine. Guanosine 3'-phosphate + H2O <=> Guanosine + Orthophosphate (R02148, EC 3.1.3.6). Catalysed by 5'/3'-nucleotidase: surE.
  Cobalt-precorrin 3 <=> Cobalt-precorrin 4. Cobalt-precorrin 3 + S-Adenosyl-L-methionine <=> Cobalt-precorrin 4 + S-Adenosyl-L-homocysteine (R05809, EC 2.1.1.131). Catalysed by precorrin-3B C17-methyltransferase / cobalt-factor III methyltransferase: DGMP_11820.
  L-Allothreonine <=> Glycine. L-Allothreonine <=> Glycine + Acetaldehyde (R06171, EC 4.1.2.48). Catalysed by threonine aldolase: ltaA, DGMP_37300.
  1-(1-Alkenyl)-sn-glycero-3-phosphoethanolamine <=> O-1-Alk-1-enyl-2-acyl-sn-glycero-3-phosphoethanolamine. O-1-Alk-1-enyl-2-acyl-sn-glycero-3-phosphoethanolamine + H2O <=> 1-(1-Alkenyl)-sn-glycero-3-phosphoethanolamine + Carboxylate (R07379, EC 3.1.1.4). Catalysed by phospholipase A1/A2: DGMP_31210.
  (S)-2-Aminobutanoate <=> 2-Oxobutanoate. (S)-2-Aminobutanoate + 2-Oxoglutarate <=> 2-Oxobutanoate + L-Glutamate (R10991, EC 2.6.1.42). Catalysed by branched-chain amino acid aminotransferase: ilvK.
  gamma-L-Glutamyl-L-2-aminobutyrate <=> Ophthalmate. ATP + gamma-L-Glutamyl-L-2-aminobutyrate + Glycine <=> ADP + Orthophosphate + Ophthalmate (R10994, EC 6.3.2.3). Catalysed by glutathione synthase: DGMP_28140.
  H. pylori KDO2-lipid IVA <=> Stearoyl-KDO2-lipid IVA. Octadecanoyl-[acyl-carrier protein] + H. pylori KDO2-lipid IVA <=> Stearoyl-KDO2-lipid IVA + Acyl-carrier protein (R12193, EC 2.3.1.-). Catalysed by Kdo2-lipid IVA lauroyltransferase/acyltransferase: DGMP_13370.
  Acyl-[acyl-carrier protein] <=> Acyl phosphate. Acyl-[acyl-carrier protein] + Orthophosphate <=> Acyl phosphate + Acyl-carrier protein (R12240, EC 2.3.1.274). Catalysed by phosphate acyltransferase: plsX (DGMP_11060).
  Acyl-[acyl-carrier protein] + Malonyl-[acyl-carrier protein] <=> 3-Oxoacyl-[acyl-carrier protein] + CO2 + Acyl-carrier protein (R02768, EC 2.3.1.179). Catalysed by 3-oxoacyl-[acyl-carrier-protein] synthase II: fabF-2, fabF_1, DGMP_23260, fabF_2, DGMP_23780.

Other genes on the map:
  atpB (DGMP_00620): ATP synthase subunit a [K02108]
  atpG_1 (DGMP_00800): ATP synthase subunit b' [K02109]
  DGMP_00810: F-type H+-transporting ATPase subunit b [K02109]
  DGMP_00630: F-type H+-transporting ATPase subunit c [K02110]
  atpA (DGMP_00830): ATP synthase subunit alpha [K02111; EC 7.1.2.2, 7.2.2.1]
  atpD (DGMP_00850): ATP synthase subunit beta [K02112; EC 7.1.2.2, 7.2.2.1]
  atpH (DGMP_00820): ATP synthase subunit delta [K02113]
  atpC (DGMP_00860): ATP synthase epsilon chain [K02114]
  atpG_2 (DGMP_00840): ATP synthase gamma chain [K02115]
  DGMP_07840: hypothetical protein [K02274; EC 7.1.1.9]
  DGMP_07870: hypothetical protein [K02275; EC 7.1.1.9]
  DGMP_07850: cytochrome oxidase subunit III [K02276; EC 7.1.1.9]
  DGMP_07860: hypothetical protein [K02277; EC 7.1.1.9]
  DGMP_19060: hypothetical protein [K05366; EC 2.4.99.28, 3.4.16.4]
  mrdA (DGMP_03690): penicillin-binding protein 2 [K05515; EC 3.4.16.4]
  DGMP_10500: serine-type D-Ala-D-Ala carboxypeptidase [K07259; EC 3.4.16.4, 3.4.21.-]
  DGMP_30330: hypothetical protein [K28013; EC 4.3.1.12]

Modules complete in this genome:
  Lysine biosynthesis, DAP aminotransferase pathway, aspartate => lysine (M00527)
  Valine/isoleucine biosynthesis, pyruvate => valine / 2-oxobutanoate => isoleucine (M00019)
  Serine biosynthesis, glycerate-3P => serine (M00020)
  Cysteine biosynthesis, serine => cysteine (M00021)
  Shikimate pathway, phosphoenolpyruvate + erythrose-4P => chorismate (M00022)
  Tryptophan biosynthesis, chorismate => tryptophan (M00023)
  Ornithine biosynthesis, glutamate => ornithine (M00028)
  Adenine ribonucleotide biosynthesis, IMP => ADP,ATP (M00049)
  Guanine ribonucleotide biosynthesis, IMP => GDP,GTP (M00050)
  Pyrimidine ribonucleotide biosynthesis, UMP => UDP/UTP,CDP/CTP (M00052)
  beta-Oxidation, acyl-CoA synthesis (M00086)
  CMP-KDO biosynthesis, ribulose-5P => CMP-KDO (M00063)
  Histidine degradation, histidine => N-formiminoglutamate => glutamate (M00045)
  NADH:quinone oxidoreductase, prokaryotes (M00144)
  Citrate cycle, first carbon oxidation, oxaloacetate => 2-oxoglutarate (M00010)
  Citrate cycle, second carbon oxidation, 2-oxoglutarate => oxaloacetate (M00011)
  Glycolysis, core module involving three-carbon compounds (M00002)
  Gluconeogenesis, oxaloacetate => fructose-6P (M00003)
  PRPP biosynthesis, ribose-5P => PRPP (M00005)
  Glycolysis (Embden-Meyerhof pathway), glucose => pyruvate (M00001)
  NAD biosynthesis, aspartate => quinolinate => NAD (M00115)
  Reductive acetyl-CoA pathway (Wood-Ljungdahl pathway) (M00377)
  Citrate cycle (TCA cycle, Krebs cycle) (M00009)
  Proline biosynthesis, glutamate => proline (M00015)
  Coenzyme A biosynthesis, pantothenate => CoA (M00120)
  Biotin biosynthesis, pimeloyl-ACP/CoA => biotin (M00123)
  Cytochrome c oxidase, prokaryotes (M00155)
  Glycine cleavage system (M00621)
  Und-P-alpha-L-Ara4N biosynthesis, UDP-Glc => UDP-L-Ara4FN => Und-P-alpha-L-Ara4N (M00761)
  Isoleucine biosynthesis, threonine => 2-oxobutanoate => isoleucine (M00570)
  Pimeloyl-ACP biosynthesis, BioC-BioH pathway, malonyl-ACP => pimeloyl-ACP (M00572)
  F-type ATPase, prokaryotes and chloroplasts (M00157)
  Phosphate acetyltransferase-acetate kinase pathway, acetyl-CoA => acetate (M00579)
  Leucine biosynthesis, 2-oxoisovalerate => 2-oxoisocaproate (M00432)
  Fatty acid biosynthesis, elongation (M00083)
  Pyruvate oxidation, pyruvate => acetyl-CoA (M00307)
  Phosphatidylethanolamine (PE) biosynthesis, PA => PS => PE (M00093)
  Arginine biosynthesis, ornithine => arginine (M00844)
  dTDP-L-Rha biosynthesis, Glc-1P => dTDP-L-Rha (M00793)
  Glycogen biosynthesis, glucose-1P => glycogen/starch (M00854)
  Lipoic acid biosynthesis, plants and bacteria, octanoyl-ACP => dihydrolipoyl-E2/H (M00881)
  Proline degradation, proline => glutamate (M00970)
  Proline metabolism (M00972)
  UDP-GlcNAc biosynthesis, prokaryotes, Fru-6P => UDP-GlcNAc (M00909)
  Menaquinone biosynthesis, futalosine pathway (M00930)
  UDP-MurNAc biosynthesis, Fru-6P => UDP-MurNAc (M00995)
  GDP-L-Fuc biosynthesis, GDP-Man => GDP-L-Fuc (M01016)
  UDP-GlcA/GalA biosynthesis, UDP-Glc => UDP-GlcA => UDP-GalA (M00999)
  GDP-Man biosynthesis, Fru-6P => GDP-Man (M01000)
